EMBL GEMs Bifidobacterium asteroides PRL2011: Membrane Lipid Metabolism
Organism: Bifidobacterium asteroides PRL2011
24 reactions and 2 genes.
The model file names no subsystems; reactions are grouped by the subsystem or pathway that their identifiers have in BiGG, VMH, KEGG or MetaCyc, so a group may be only a fragment of its pathway.

- 2 Acetyl-CoA ⇌ Acetoacetyl-CoA + CoA in the cytosol. Acetyl-CoA C-acetyltransferase (EC 2.3.1.9), no gene assigned.
- Acetoacetyl-CoA + H+ + NADH ⇌ (S)-3-Hydroxybutanoyl-CoA + NAD+ in the cytosol. 3-hydroxyacyl-CoA dehydrogenase (acetoacetyl-CoA) (EC 1.1.1.35), encoded by WP_015022614.1 or WP_015022632.1.
- (S)-3-Hydroxybutanoyl-CoA + NAD+ → Acetoacetyl-CoA + H+ + NADH in the cytosol. 3-hydroxyacyl-CoA dehydrogenase (acetoacetyl-CoA) (EC 1.1.1.35), no gene assigned.
- Acetyl-CoA + Butanoyl-CoA ⇌ 3-Oxohexanoyl-CoA + CoA in the cytosol. Acetyl-CoA C-acyltransferase (butanoyl-CoA) (r) (EC 2.3.1.9), no gene assigned.
- 3-Oxohexanoyl-CoA + H+ + NADH ⇌ (S)-3-Hydroxyhexanoyl-CoA + NAD+ in the cytosol. 3-hydroxyacyl-CoA dehydrogenase (3-oxohexanoyl-CoA) (EC 1.1.1.35), encoded by WP_015022614.1 or WP_015022632.1.
- (S)-3-Hydroxyhexanoyl-CoA ⇌ H2O + Trans-Hex-2-enoyl-CoA in the cytosol. 3-hydroxyacyl-CoA dehydratase (3-hydroxyhexanoyl-CoA) (EC 4.2.1.74), no gene assigned.
- FAD + Hexanoyl-CoA (n-C6:0CoA) ⇌ FADH2 + Trans-Hex-2-enoyl-CoA in the cytosol. Acyl-CoA dehydrogenase (hexanoyl-CoA) (EC 1.3.99.3), no gene assigned.
- Acetyl-CoA + Hexanoyl-CoA (n-C6:0CoA) ⇌ 3-Oxooctanoyl-CoA + CoA in the cytosol. Acetyl-CoA C-acyltransferase (hexanoyl-CoA) (r) (EC 2.3.1.9), no gene assigned.
- 3-Oxooctanoyl-CoA + H+ + NADH ⇌ (S)-3-Hydroxyoctanoyl-CoA + NAD+ in the cytosol. 3-hydroxyacyl-CoA dehydrogenase (3-oxooctanoyl-CoA) (EC 1.1.1.35), encoded by WP_015022614.1 or WP_015022632.1.
- (S)-3-Hydroxyoctanoyl-CoA ⇌ H2O + Trans-Oct-2-enoyl-CoA in the cytosol. 3-hydroxyacyl-CoA dehydratase (3-hydroxyoctanoyl-CoA) (EC 4.2.1.74), no gene assigned.
- FAD + Octanoyl-CoA (n-C8:0CoA) ⇌ FADH2 + Trans-Oct-2-enoyl-CoA in the cytosol. Acyl-CoA dehydrogenase (octanoyl-CoA) (EC 1.3.99.3), no gene assigned.
- Acetyl-CoA + Tetradecanoyl-CoA (n-C14:0CoA) ⇌ 3-Oxohexadecanoyl-CoA + CoA in the cytosol. Acetyl-CoA C-acyltransferase (tetradecanoyl-CoA) (r) (EC 2.3.1.9), no gene assigned.
- 3-Oxohexadecanoyl-CoA + H+ + NADH ⇌ (S)-3-Hydroxyhexadecanoyl-CoA + NAD+ in the cytosol. 3-hydroxyacyl-CoA dehydrogenase (3-oxohexadecanoyl-CoA) (EC 1.1.1.35), encoded by WP_015022614.1 or WP_015022632.1.
- (S)-3-Hydroxyhexadecanoyl-CoA ⇌ H2O + Trans-Hexadec-2-enoyl-CoA in the cytosol. 3-hydroxyacyl-CoA dehydratase (3-hydroxyhexadecanoyl-CoA) (EC 4.2.1.74), no gene assigned.
- Hexadecenoyl-CoA (n-C16:1CoA) ⇌ Trans-Hexadec-2-enoyl-CoA in the cytosol. 3-cis-2-trans-enoyl-CoA isomerase (EC 5.3.3.8), no gene assigned.
- Acetyl-CoA + ATP + Bicarbonate → ADP + H+ + Malonyl-CoA + Phosphate in the cytosol. Acetyl-CoA carboxylase (EC 6.4.1.2), no gene assigned.
- 3-Oxodecanoyl-CoA + H+ + NADH ⇌ (S)-3-Hydroxydecanoyl-CoA + NAD+ in the cytosol. 3-hydroxyacyl-CoA dehydrogenase (3-oxodecanoyl-CoA) (EC 1.1.1.35), encoded by WP_015022614.1 or WP_015022632.1.
- (S)-3-Hydroxydecanoyl-CoA + NAD+ → 3-Oxodecanoyl-CoA + H+ + NADH in the cytosol. 3-hydroxyacyl-CoA dehydrogenase (3-oxodecanoyl-CoA) (EC 1.1.1.35), no gene assigned.
- 3-Oxododecanoyl-CoA + H+ + NADH ⇌ (S)-3-Hydroxydodecanoyl-CoA + NAD+ in the cytosol. 3-hydroxyacyl-CoA dehydrogenase (3-oxododecanoyl-CoA) (EC 1.1.1.35), encoded by WP_015022614.1 or WP_015022632.1.
- (S)-3-Hydroxydodecanoyl-CoA + NAD+ → 3-Oxododecanoyl-CoA + H+ + NADH in the cytosol. 3-hydroxyacyl-CoA dehydrogenase (3-oxododecanoyl-CoA) (EC 1.1.1.35), no gene assigned.
- 3-Oxotetradecanoyl-CoA + H+ + NADH ⇌ (S)-3-Hydroxytetradecanoyl-CoA + NAD+ in the cytosol. 3-hydroxyacyl-CoA dehydrogenase (3-oxotetradecanoyl-CoA) (EC 1.1.1.35), encoded by WP_015022614.1 or WP_015022632.1.
- (S)-3-Hydroxytetradecanoyl-CoA + NAD+ → 3-Oxotetradecanoyl-CoA + H+ + NADH in the cytosol. 3-hydroxyacyl-CoA dehydrogenase (3-oxotetradecanoyl-CoA) (EC 1.1.1.35), no gene assigned.
- 3-Oxooctadecanoyl-CoA + H+ + NADH ⇌ (S)-3-Hydroxyoctadecanoyl-CoA + NAD+ in the cytosol. 3-hydroxyacyl-CoA dehydrogenase (3-oxooctadecanoyl-CoA), peroxisomal (EC 1.1.1.35), encoded by WP_015022614.1 or WP_015022632.1.
- (S)-3-Hydroxyoctadecanoyl-CoA + NAD+ → 3-Oxooctadecanoyl-CoA + H+ + NADH in the cytosol. 3-hydroxyacyl-CoA dehydrogenase (3-oxooctadecanoyl-CoA) (EC 1.1.1.35), no gene assigned.